SRR9205966.asm1 (Gibbons-Lab/2021_microbiome_course_data): Carbohydrates and related molecules
Organism: an organism or community that the file does not name
6 reactions and 4 genes.
The model file names no subsystems; reactions are grouped by the subsystem or pathway that their identifiers have in BiGG, VMH, KEGG or MetaCyc, so a group may be only a fragment of its pathway.

1. Aldehyde dehydrogenase  pentanal  NAD (ALDD5), EC 1.2.1.19, 1.2.1.24, 1.2.1.3
   H2O + NAD+ + Pentanal → 2 H+ + NADH + Pentanoate  (cytosol)
   MetaNetX MNXR95757

2. FORAMD, EC 3.5.1.49
   Formamide + H2O → Formate + Ammonium  (cytosol)
   Rhea 21948, 21949; KEGG R00524; MetaNetX MNXR99615

3. Inositol catabolic reactions  lumped (INSCR)
   2-Inosose + ATP → ADP + Dihydroxyacetone phosphate + 2 H+ + Malonate semialdehyde  (cytosol)
   Genes: k141_64_50
   MetaNetX MNXR100843

4. Alpha N arabinofuranosidase (LAAF)
   Alpha L Arabinan + 3 H2O → 3 L-Arabinose  (extracellular space)
   Genes: k141_51_21
   MetaNetX MNXR100955

5. B phosphoglucomutase (PGMT_B), EC 5.4.2.6
   Beta D glucose 6 phosphate ⇌ Beta D Glucose 1 phosphate  (cytosol)
   Genes: k141_49_20
   Rhea 20113, 20114; KEGG R02728; MetaNetX MNXR102549

6. Succinate dehydrogenase (SUCD5_BS)
   FADH2 [cytosol] + 2 H+ [extracellular space] + Menaquinone 7 [cytosol] → FAD [cytosol] + 2 H+ [cytosol] + Menaquinol 7 [cytosol]
   Genes: k141_1_72
   MetaNetX MNXR104631

Genes: k141_64_50, k141_51_21, k141_49_20, k141_1_72